phaeogem Ectocarpus sp3 FEMALE: anaerobic energy metabolism (invertebrates, mitochondrial)
Organism: Ectocarpus
7 reactions and 30 genes.

1. (S)-Malate:NADP+ oxidoreductase(oxaloacetate-decarboxylating) (1.1.1.39-RXN)
   (S)-malate + NAD+ => NADH + pyruvate + CO2  (cytosol)
   Genes: (Ecto_sp3_F_contig6468_14529_1 and Ecto_sp3_F_contig6468_14530_1 and Ecto_sp3_F_contig26528_7962_1 and Ecto_sp3_F_contig873_16907_1 and Ecto_sp3_F_contig25101_7569_1) or (Ecto_sp3_F_contig3265_9429_1) or (Ecto_sp3_F_contig6717_14793_1) or (Ecto_sp3_F_contig6468_14529_1 and Ecto_sp3_F_contig6468_14530_1 and Ecto_sp3_F_contig25101_7569_1 and Ecto_sp3_F_contig26528_7962_1) or (Ecto_sp3_F_contig6468_14530_1) or (Ecto_sp3_F_contig873_16907_1) or (Ecto_sp3_F_contig21961_6615_1)

2. pyruvate dehydrogenase (NAD+) (PYRUVDEH-RXN)
   pyruvate + NAD+ + CoA => acetyl-CoA + CO2 + NADH  (cytosol)
   Genes: (Ecto_sp3_F_contig8262_16469_1) or (Ecto_sp3_F_contig3519_9939_1) or (Ecto_sp3_F_contig101_185_1) or (Ecto_sp3_F_contig45441_11708_1)

3. (S)-Malate hydro-lyase (FUMHYDR-RXN)
   (S)-malate <=> fumarate + H2O  (cytosol)
   Genes: (Ecto_sp3_F_contig6569_14627_1) or (Ecto_sp3_F_contig587_13786_1) or (Ecto_sp3_F_contig4461_11570_1) or (Ecto_sp3_F_contig12186_1763_1) or (Ecto_sp3_F_contig38910_10593_1) or (Ecto_sp3_F_contig4461_11570_1 and Ecto_sp3_F_contig38910_10593_1)

4. RXN-14963
   a rhodoquinol + fumarate => a rhodoquinone + succinate  (cytosol)
   Genes: (Ecto_sp3_F_contig13328_2534_1) or (Ecto_sp3_F_contig19734_5818_1) or (Ecto_sp3_F_contig16802_4525_1) or (Ecto_sp3_F_contig477_12110_1 and Ecto_sp3_F_contig19734_5818_1)

5. Succinate:CoA ligase (ADP-forming) (SUCCCOASYN-RXN)
   succinate + CoA + ATP <=> succinyl-CoA + ADP + phosphate  (cytosol)
   Genes: (Ecto_sp3_F_contig2344_7089_1) or (Ecto_sp3_F_contig5387_13075_1)

6. (R)-2-Methyl-3-oxopropanoyl-CoA CoA-carbonylmutase (METHYLMALONYL-COA-MUT-RXN)
   (R)-methylmalonyl-CoA <=> succinyl-CoA  (cytosol)
   Genes: (Ecto_sp3_F_contig1315_2407_1 and Ecto_sp3_F_contig37181_10289_1) or (Ecto_sp3_F_contig1315_2407_1)

7. Propanoyl-CoA:carbon-dioxide ligase (ADP-forming) (PROPIONYL-COA-CARBOXY-RXN)
   ATP + propanoyl-CoA + hydrogencarbonate <=> H+ + (S)-methylmalonyl-CoA + phosphate + ADP  (cytosol)
   Genes: (Ecto_sp3_F_contig1633_4279_1) or (Ecto_sp3_F_contig703_15122_1) or (Ecto_sp3_F_contig1804_5103_1) or (Ecto_sp3_F_contig1804_5103_1 and Ecto_sp3_F_contig21825_6570_1) or (Ecto_sp3_F_contig37760_10385_1) or (Ecto_sp3_F_contig703_15122_1 and Ecto_sp3_F_contig37760_10385_1) or (Ecto_sp3_F_contig21825_6570_1)

Genes: Ecto_sp3_F_contig6468_14529_1, Ecto_sp3_F_contig6468_14530_1, Ecto_sp3_F_contig26528_7962_1, Ecto_sp3_F_contig873_16907_1, Ecto_sp3_F_contig25101_7569_1, Ecto_sp3_F_contig3265_9429_1, Ecto_sp3_F_contig6717_14793_1, Ecto_sp3_F_contig21961_6615_1, Ecto_sp3_F_contig6569_14627_1, Ecto_sp3_F_contig587_13786_1, Ecto_sp3_F_contig4461_11570_1, Ecto_sp3_F_contig12186_1763_1, Ecto_sp3_F_contig38910_10593_1, Ecto_sp3_F_contig1315_2407_1, Ecto_sp3_F_contig37181_10289_1, Ecto_sp3_F_contig1633_4279_1, Ecto_sp3_F_contig703_15122_1, Ecto_sp3_F_contig1804_5103_1, Ecto_sp3_F_contig21825_6570_1, Ecto_sp3_F_contig37760_10385_1, Ecto_sp3_F_contig8262_16469_1, Ecto_sp3_F_contig3519_9939_1, Ecto_sp3_F_contig101_185_1, Ecto_sp3_F_contig45441_11708_1, Ecto_sp3_F_contig13328_2534_1, Ecto_sp3_F_contig19734_5818_1, Ecto_sp3_F_contig16802_4525_1, Ecto_sp3_F_contig477_12110_1, Ecto_sp3_F_contig2344_7089_1, Ecto_sp3_F_contig5387_13075_1